AGORA2 Enterococcus faecalis TX0102: Nucleotide interconversion
Organism: Enterococcus faecalis TX0102
75 reactions and 56 genes.

1. 2,3-Cyclic UMP 3-nucleotidohydrolase, EC 3.1.4.16
   2,3-cyclic UMP(1-) + H2O → 3-UMP(2-) + H+  (cytosol)
   Genes: HMPREF9504_RS09490 or WP_002355147.1 or HMPREF9504_RS11045
   MetaNetX MNXR34

2. 2,3-Cyclic CMP 3-nucleotidohydrolase, EC 3.1.4.16
   2,3-Cyclic CMP + H2O → 3-cmp + H+  (cytosol)
   Genes: HMPREF9504_RS09490 or WP_002355147.1 or HMPREF9504_RS11045
   MetaNetX MNXR35

3. 2,3-Cyclic AMP 3-nucleotidohydrolase, EC 3.1.4.16
   2,3-Cyclic AMP + H2O → 3-AMP(2-) + H+  (cytosol)
   Genes: HMPREF9504_RS09490 or WP_002355147.1 or HMPREF9504_RS11045
   MetaNetX MNXR36

4. 2,3-Cyclic GMP 3-nucleotidohydrolase, EC 3.1.4.16
   2,3-Cyclic GMP + H2O → 3-GMP + H+  (cytosol)
   Genes: WP_002355147.1 or HMPREF9504_RS11045 or HMPREF9504_RS09490
   MetaNetX MNXR37

5. Adenylate Kinase, EC 2.7.4.3
   AMP + ATP ⇌ 2 ADP  (cytosol)
   Genes: 749501.3.1655_17.peg
   Rhea 12976; KEGG R00127; MetaNetX MNXR95450

6. Adentylate Kinase (GTP), EC 2.7.4.10, 2.7.4.4
   AMP + GTP ⇌ ADP + GDP  (cytosol)
   Genes: 749501.3.1655_17.peg
   MetaNetX MNXR95452

7. Adenylate Cyclase, EC 4.6.1.1
   ATP → 3,5-cyclic AMP(1-) + Diphosphate  (cytosol)
   Genes: HMPREF9504_RS16740 or HMPREF9504_RS16740
   Rhea 15392; KEGG R00089; MetaNetX MNXR95444

8. ADPribose Diphosphatase, EC 3.6.1.13
   ADPribose + H2O → AMP + 2 H+ + alpha-D-Ribose 5-phosphate  (cytosol)
   Genes: WP_002356449.1 or HMPREF9504_RS16860
   MetaNetX MNXR95480

9. 3, 5-Bisphosphate Nucleotidase, EC 3.1.3.7, 3.1.3.97
   H2O + adenosine 3,5-bismonophosphate(4-) → AMP + phosphate  (cytosol)
   Rhea 10043; KEGG R00188; MetaNetX MNXR96321

10. ATPcytidine 5-Phosphotransferase, EC 2.7.1.213, 2.7.1.48
   ATP + Cytidine → ADP + CMP + H+  (cytosol)
   Genes: HMPREF9504_RS07645 or WP_002355702.1
   Rhea 24677; KEGG R00513; MetaNetX MNXR97041

11. cytidine kinase (GTP), EC 2.7.1.213, 2.7.1.48
   Cytidine + GTP → CMP + GDP + H+  (cytosol)
   Genes: HMPREF9504_RS07645 or WP_002355702.1
   Rhea 28165; KEGG R00517; MetaNetX MNXR97042

12. Cytidylate Kinase (CMP), EC 2.7.4.14, 2.7.4.25
   ATP + CMP ⇌ ADP + CDP  (cytosol)
   Genes: HMPREF9504_RS06080 or WP_002357612.1
   Rhea 11603; KEGG R00512; MetaNetX MNXR97047

13. adenylate kinase (CTP)
   AMP + CTP ⇌ ADP + CDP  (cytosol)
   Genes: 749501.3.1655_17.peg

14. Nucleoside-Diphosphate Kinase (ATP:CDP), EC 2.7.4.6
   ATP + CDP ⇌ ADP + CTP  (cytosol)
   Genes: HMPREF9504_RS11990 or WP_002381321.1
   Rhea 25240; KEGG R00570; MetaNetX MNXR101936

15. ribonucleoside-triphosphate reductase (CTP), EC 1.17.4.2
   CTP + Reduced thioredoxin → dCTP + H2O + Oxidized thioredoxin  (cytosol)
   Genes: HMPREF9504_RS08205
   KEGG R02022; MetaNetX MNXR104076

16. adenylate kinase (dCTP)
   AMP + dCTP ⇌ ADP + dCDP  (cytosol)
   Genes: 749501.3.1655_17.peg

17. Cytidylate Kinase (dCMP), EC 2.7.4.13, 2.7.4.14, 2.7.4.25
   ATP + dCMP ⇌ ADP + dCDP  (cytosol)
   Genes: HMPREF9504_RS06080 or WP_002357612.1
   Rhea 25097; KEGG R01665; MetaNetX MNXR97053

18. Nucleoside-Diphosphate Kinase (ATP:dCDP), EC 2.7.4.6
   ATP + dCDP ⇌ ADP + dCTP  (cytosol)
   Genes: HMPREF9504_RS11990 or WP_002381321.1
   Rhea 27681; KEGG R02326; MetaNetX MNXR101939

19. Ribonucleoside-Diphosphate Reductase (CDP), EC 1.17.4.1
   CDP + Reduced thioredoxin → dCDP + H2O + Oxidized thioredoxin  (cytosol)
   Genes: HMPREF9504_RS09150 and (HMPREF9504_RS05780 or HMPREF9504_RS09160) and HMPREF9504_RS09155
   KEGG R02024; MetaNetX MNXR104064

20. Deoxyuridine Kinase (ATP:Deoxyuridine), EC 2.7.1.145, 2.7.1.21
   ATP + Deoxyuridine → ADP + dUMP + H+  (cytosol)
   Genes: (WP_002356618.1 or HMPREF9504_RS16205) or WP_002386031.1
   Rhea 28209; KEGG R02099; MetaNetX MNXR97817

21. Thymidylate Synthase, EC 2.1.1.45
   dUMP + 5,10-Methylenetetrahydrofolate → 7,8-Dihydrofolate + dTMP  (cytosol)
   Genes: 749501.3.598_20.peg
   KEGG R02101; MetaNetX MNXR104889

22. DTMP Kinase, EC 2.7.4.12, 2.7.4.13, 2.7.4.9
   ATP + dTMP → ADP + dTDP  (cytosol)
   Genes: HMPREF9504_RS08255 or WP_002356366.1
   Rhea 13520; KEGG R02094; MetaNetX MNXR97804

23. adenylate kinase (dTTP)
   AMP + dTTP ⇌ ADP + dTDP  (cytosol)
   Genes: 749501.3.1655_17.peg

24. Nucleoside-Diphosphate Kinase (ATP:dTDP), EC 2.7.4.6
   ATP + dTDP ⇌ ADP + dTTP  (cytosol)
   Genes: HMPREF9504_RS11990 or WP_002381321.1
   Rhea 27685; KEGG R02093; MetaNetX MNXR101937

25. ATP:dUMP Phosphotransferase, EC 3.2.1.18
   ATP + dUMP ⇌ ADP + dUDP  (cytosol)
   Genes: WP_002354915.1 or HMPREF9504_RS14515 or HMPREF9504_RS16395 or WP_002384153.1
   MetaNetX MNXR70065

26. adenylate kinase (dUTP)
   AMP + dUTP ⇌ ADP + dUDP  (cytosol)
   Genes: 749501.3.1655_17.peg

27. Nucleoside-Diphosphate Kinase (ATP:dUDP), EC 2.7.4.6
   ATP + dUDP ⇌ ADP + dUTP  (cytosol)
   Genes: HMPREF9504_RS11990 or WP_002381321.1
   Rhea 28585; KEGG R02331; MetaNetX MNXR101938

28. Deoxyuridine Phosphorylase, EC 2.4.2.1, 2.4.2.2, 2.4.2.3, 2.4.2.4
   Deoxyuridine + phosphate ⇌ 2-Deoxy-D-ribose 1-phosphate + uracil  (cytosol)
   Genes: (HMPREF9504_RS11495 or HMPREF9504_RS11490) or (WP_002356165.1 or HMPREF9504_RS11415) or (WP_002356180.1 or WP_002392597.1)
   Rhea 22827; KEGG R02484; MetaNetX MNXR97818

29. Inosine hydrolase, EC 3.2.2.8
   H2O + Inosine → Hypoxanthine + D-ribose  (cytosol)
   Genes: WP_002356582.1 or HMPREF9504_RS03540
   MetaNetX MNXR69281

30. hypoxanthine dehydrogenase, EC 1.17.1.4
   H2O + Hypoxanthine + NAD+ → H+ + NADH + Xanthine  (cytosol)
   Genes: HMPREF9504_RS16275 or HMPREF9504_RS16275
   Rhea 24673; KEGG R01768; MetaNetX MNXR100747

31. Purine-Nucleoside Phosphorylase (Xanthosine), EC 2.4.2.-, 2.4.2.1
   phosphate + xanthosine ⇌ alpha-D-Ribose 1-phosphate + Xanthine  (cytosol)
   Genes: (HMPREF9504_RS11490 or HMPREF9504_RS11495) or (WP_002356180.1 or WP_002392597.1)
   Rhea 27641; KEGG R02297; MetaNetX MNXR103349

32. Purine-Nucleoside Phosphorylase (Adenosine), EC 2.4.2.1
   Adenosine + phosphate ⇌ Adenine + alpha-D-Ribose 1-phosphate  (cytosol)
   Genes: (HMPREF9504_RS11495 or HMPREF9504_RS11490) or (WP_002356180.1 or WP_002392597.1)
   Rhea 27645; KEGG R01561; MetaNetX MNXR103343

33. adenine deaminase, EC 3.5.4.2
   Adenine + H2O + H+ → Hypoxanthine + Ammonium  (cytosol)
   Genes: WP_002385981.1 or HMPREF9504_RS03840
   Rhea 23691; KEGG R01244; MetaNetX MNXR95443

34. Nucleoside-Diphosphate Kinase (ATP:GDP), EC 2.7.4.6
   ATP + GDP ⇌ ADP + GTP  (cytosol)
   Genes: HMPREF9504_RS11990 or WP_002381321.1
   Rhea 27689; KEGG R00330; MetaNetX MNXR96119

35. Nucleoside-Diphosphate Kinase (ATP:DIDP), EC 2.7.4.6
   ATP + dIDP ⇌ ADP + dITP(4-)  (cytosol)
   Genes: WP_002381321.1
   Rhea 30942; KEGG R03530; MetaNetX MNXR101934

36. Nucleoside-Diphosphate Kinase (ATP:UDP), EC 2.7.4.6
   ATP + UDP ⇌ ADP + UTP  (cytosol)
   Genes: 749501.3.1715_16.peg
   Rhea 25101; KEGG R00156; MetaNetX MNXR101935

37. CTP Synthase (NH3), EC 6.3.4.2
   ATP + Ammonium + UTP → ADP + CTP + 2 H+ + phosphate  (cytosol)
   Genes: HMPREF9504_RS05675
   Rhea 16600; KEGG R00571; MetaNetX MNXR96944

38. UTPcytidine 5-phosphotransferase, EC 2.7.1.48
   Cytidine + UTP → CMP + H+ + UDP  (cytosol)
   Genes: HMPREF9504_RS07645 or WP_002355702.1
   MetaNetX MNXR73672

39. ribonucleoside-triphosphate reductase (UTP), EC 1.17.4.2
   Reduced thioredoxin + UTP → dUTP + H2O + Oxidized thioredoxin  (cytosol)
   Genes: HMPREF9504_RS08205
   KEGG R02023; MetaNetX MNXR104079

40. Uridine triphosphate:AMP phosphotransferase, EC 2.7.4.10
   AMP + UTP ⇌ ADP + UDP  (cytosol)
   Genes: 749501.3.1655_17.peg
   MetaNetX MNXR73615

41. ATP:nucleoside-phosphate phosphotransferase
   ATP + Nucleoside phosphate ⇌ ADP + Nucleoside diphosphate  (cytosol)
   Genes: WP_002354915.1 or WP_002384153.1 or HMPREF9504_RS14515 or HMPREF9504_RS16395

42. 5-Nucleotidase (AMP), EC 3.1.3.5
   AMP + H2O → Adenosine + phosphate  (cytosol)
   Genes: HMPREF9504_RS11045 or WP_002392521.1
   Rhea 29378; KEGG R00183; MetaNetX MNXR102037

43. Adenosine Kinase, EC 2.7.1.20, 2.7.1.74
   Adenosine + ATP → ADP + AMP + H+  (cytosol)
   Genes: HMPREF9504_RS12770 or WP_002358808.1
   Rhea 20827; KEGG R00185; MetaNetX MNXR95456

44. Ribonucleoside-Diphosphate Reductase (ADP), EC 1.17.4.1
   ADP + Reduced thioredoxin → dADP + H2O + Oxidized thioredoxin  (cytosol)
   Genes: HMPREF9504_RS09150 and (HMPREF9504_RS05780 or HMPREF9504_RS09160) and HMPREF9504_RS09155
   KEGG R02017; MetaNetX MNXR104060

45. adenylate kinase (dATP)
   AMP + dATP ⇌ ADP + dADP  (cytosol)
   Genes: 749501.3.1655_17.peg

46. guanylate kinase (GMPdATP), EC 2.7.4.8
   dATP + GMP ⇌ dADP + GDP  (cytosol)
   Genes: WP_002384153.1 or HMPREF9504_RS14515 or HMPREF9504_RS16395 or WP_002354915.1
   MetaNetX MNXR69139

47. Nucleoside-Diphosphate Kinase (ATP:dADP), EC 2.7.4.6
   ATP + dADP ⇌ ADP + dATP  (cytosol)
   Genes: HMPREF9504_RS11990 or WP_002381321.1
   Rhea 27677; KEGG R01137; MetaNetX MNXR101940

48. ATP:AMP Phosphotransferase Ec:2.7.4.11
   ATP + dAMP(2-) ⇌ ADP + dADP  (cytosol)
   Genes: WP_002356223.1 or HMPREF9504_RS11680
   MetaNetX MNXR68634

49. Ribonucleoside-Diphosphate Reductase (GDP), EC 1.17.4.1
   GDP + Reduced thioredoxin → dGDP + H2O + Oxidized thioredoxin  (cytosol)
   Genes: HMPREF9504_RS09150 and (HMPREF9504_RS09160 or HMPREF9504_RS05780) and HMPREF9504_RS09155
   KEGG R02019; MetaNetX MNXR104062

50. adenylate kinase (dGTP)
   AMP + dGTP ⇌ ADP + dGDP  (cytosol)
   Genes: 749501.3.1655_17.peg

51. Deoxyguanylate Kinase (dGMP:ATP), EC 2.7.4.12, 2.7.4.13, 2.7.4.8
   ATP + dGMP ⇌ ADP + dGDP  (cytosol)
   Genes: (WP_002354915.1 or HMPREF9504_RS16395 or HMPREF9504_RS14515 or WP_002384153.1) or (WP_002354915.1 or WP_002384153.1 or HMPREF9504_RS16395 or HMPREF9504_RS14515)
   Rhea 12700; KEGG R02090; MetaNetX MNXR97320

52. Nucleoside-Diphosphate Kinase (ATP:dGDP), EC 2.7.4.6
   ATP + dGDP ⇌ ADP + dGTP  (cytosol)
   Genes: HMPREF9504_RS11990 or WP_002381321.1
   Rhea 27693; KEGG R01857; MetaNetX MNXR96118

53. Nucleoside triphosphate tripolyhydrolase, EC 3.1.5.1
   dGTP + H2O → Deoxyguanosine + triphosphate(5-)  (cytosol)
   Genes: WP_002357101.1
   MetaNetX MNXR69563

54. ATP:Deoxyguanosine 5-Phosphotransferase, EC 2.7.1.113
   ATP + Deoxyguanosine → ADP + dGMP + H+  (cytosol)
   Genes: (HMPREF9504_RS14030 and (WP_002355594.1 or HMPREF9504_RS14030)) or HMPREF9504_RS14030
   MetaNetX MNXR1527

55. 5-Nucleotidase (dGMP), EC 3.1.3.5, 3.1.3.89
   dGMP + H2O → Deoxyguanosine + phosphate  (cytosol)
   Genes: HMPREF9504_RS11045 or WP_002392521.1
   Rhea 29382; KEGG R01968; MetaNetX MNXR102038

56. adenylate kinase (Inorganic triphosphate), EC 2.7.4.3
   AMP + triphosphate(5-) ⇌ ADP + Diphosphate  (cytosol)
   Genes: HMPREF9504_RS11680 or WP_002356223.1
   MetaNetX MNXR480

57. Ribonucleoside-Diphosphate Reductase (UDP), EC 1.17.4.1
   Reduced thioredoxin + UDP → dUDP + H2O + Oxidized thioredoxin  (cytosol)
   Genes: HMPREF9504_RS09155 and HMPREF9504_RS09150 and (HMPREF9504_RS05780 or HMPREF9504_RS09160)
   KEGG R02018; MetaNetX MNXR104066

58. ribonucleoside-triphosphate reductase (ATP), EC 1.17.4.2
   ATP + Reduced thioredoxin → dATP + H2O + Oxidized thioredoxin  (cytosol)
   Genes: HMPREF9504_RS08205
   KEGG R02014; MetaNetX MNXR104070

59. ribonucleoside-triphosphate reductase (GTP), EC 1.17.4.2
   GTP + Reduced thioredoxin → dGTP + H2O + Oxidized thioredoxin  (cytosol)
   Genes: HMPREF9504_RS08205
   KEGG R02020; MetaNetX MNXR104073

60. Thymidine Kinase (ATP:Thymidine), EC 2.7.1.145, 2.7.1.21
   ATP + Thymidine → ADP + dTMP + H+  (cytosol)
   Genes: (HMPREF9504_RS16205 or WP_002356618.1) or WP_002386031.1
   KEGG R01567; MetaNetX MNXR104885

61. UMP Kinase, EC 2.7.4.14, 2.7.4.22, 2.7.4.4
   ATP + UMP ⇌ ADP + UDP  (cytosol)
   Genes: (HMPREF9504_RS11680 or WP_002356223.1) or (HMPREF9504_RS14515 or HMPREF9504_RS16395 or WP_002384153.1 or WP_002354915.1)
   KEGG R00158; MetaNetX MNXR105118

62. Adenylosuccinate Synthase, EC 6.3.4.4
   L-aspartate + GTP + IMP → N6-(1,2-Dicarboxyethyl)-AMP + GDP + 2 H+ + phosphate  (cytosol)
   Genes: 749501.3.790.peg
   Rhea 15756; KEGG R01135; MetaNetX MNXR95495

63. ITPcytidine 5-phosphotransferase, EC 2.7.4.14
   Cytidine + ITP(3-) → CMP + H+ + IDP(3-)  (cytosol)
   Genes: HMPREF9504_RS06080 or WP_002357612.1
   MetaNetX MNXR73711

64. Nucleoside-Diphosphate Kinase (ATP:IDP), EC 2.7.4.6
   ATP + IDP(3-) ⇌ ADP + ITP(3-)  (cytosol)
   Genes: HMPREF9504_RS11990 or WP_002381321.1
   Rhea 30350; KEGG R00722; MetaNetX MNXR101941

65. Deoxyadenosine Deaminase, EC 3.5.4.4
   2-deoxyadenosine + H2O + H+ → Deoxyinosine + Ammonium  (cytosol)
   Genes: HMPREF9504_RS11405 or WP_002356163.1
   Rhea 28193; KEGG R02556; MetaNetX MNXR97076

66. Deoxyadenosine Kinase, EC 2.7.1.145, 2.7.1.74, 2.7.1.76
   ATP + 2-deoxyadenosine → ADP + dAMP(2-) + H+  (cytosol)
   Genes: (WP_002355594.1 or HMPREF9504_RS14030) and HMPREF9504_RS14030
   Rhea 23455; KEGG R02089; MetaNetX MNXR97079

67. 5-Nucleotidase (dAMP), EC 3.1.3.5, 3.1.3.89
   dAMP(2-) + H2O → 2-deoxyadenosine + phosphate  (cytosol)
   Genes: WP_002392521.1 or HMPREF9504_RS11045
   Rhea 29374; KEGG R02088; MetaNetX MNXR102036

68. Guanylate Kinase (GMP:ATP), EC 2.7.4.8
   ATP + GMP ⇌ ADP + GDP  (cytosol)
   Genes: (WP_002354915.1 or WP_002384153.1 or HMPREF9504_RS16395 or HMPREF9504_RS14515) or (WP_002354915.1 or WP_002384153.1 or HMPREF9504_RS16395 or HMPREF9504_RS14515)
   Rhea 20783; KEGG R00332; MetaNetX MNXR100144

69. GMP Reductase, EC 1.7.1.7
   GMP + 2 H+ + NADPH → IMP + NADP+ + Ammonium  (cytosol)
   Genes: 749501.3.2472.peg
   Rhea 17188; KEGG R01134; MetaNetX MNXR100382

70. IMP Dehydrogenase, EC 1.1.1.205
   H2O + IMP + NAD+ → H+ + NADH + Xanthosine 5-phosphate  (cytosol)
   Genes: 749501.3.1596_19.peg or 749501.3.87_19.peg
   Rhea 11711; KEGG R01130; MetaNetX MNXR100830

71. GMP Synthase, EC 6.3.5.2
   ATP + L-glutamine + H2O + Xanthosine 5-phosphate → AMP + L-glutamate + GMP + 2 H+ + Diphosphate  (cytosol)
   Genes: 749501.3.1981_17.peg
   Rhea 11683; KEGG R01231; MetaNetX MNXR100384

72. 5-Nucleotidase (GMP), EC 3.1.3.5
   GMP + H2O → Guanosine + phosphate  (cytosol)
   Genes: HMPREF9504_RS11045 or WP_002392521.1
   Rhea 27717; KEGG R01227; MetaNetX MNXR100381

73. Guanosine ribohydrolase, EC 3.2.2.1
   Guanosine + H2O → Guanine + D-ribose  (cytosol)
   Genes: WP_002356582.1 or HMPREF9504_RS03540
   MetaNetX MNXR69180

74. 5-Nucleotidase (XMP), EC 3.1.3.5
   H2O + Xanthosine 5-phosphate → phosphate + xanthosine  (cytosol)
   Genes: WP_002392521.1 or HMPREF9504_RS11045
   Rhea 28533; KEGG R02719; MetaNetX MNXR102029

75. Xanthosine hydrolase, EC 3.2.2.8
   H2O + xanthosine → D-ribose + Xanthine  (cytosol)
   Genes: WP_002356582.1 or HMPREF9504_RS03540
   MetaNetX MNXR70077

Genes: HMPREF9504_RS09490, WP_002355147.1, HMPREF9504_RS11045, WP_002385981.1, HMPREF9504_RS03840, 749501.3.1655_17.peg, HMPREF9504_RS11680, WP_002356223.1, HMPREF9504_RS16740, HMPREF9504_RS12770, WP_002358808.1, WP_002356449.1, HMPREF9504_RS16860, 749501.3.790.peg, HMPREF9504_RS05675, HMPREF9504_RS07645, WP_002355702.1, HMPREF9504_RS06080, WP_002357612.1, HMPREF9504_RS11405, WP_002356163.1, WP_002355594.1, HMPREF9504_RS14030, WP_002354915.1, HMPREF9504_RS16395, HMPREF9504_RS14515, WP_002384153.1, HMPREF9504_RS08255, WP_002356366.1, WP_002356618.1, HMPREF9504_RS16205, WP_002386031.1, HMPREF9504_RS11495, HMPREF9504_RS11490, WP_002356165.1, HMPREF9504_RS11415, WP_002356180.1, WP_002392597.1, 749501.3.2472.peg, 749501.3.1981_17.peg, WP_002356582.1, HMPREF9504_RS03540, HMPREF9504_RS16275, 749501.3.1596_19.peg, 749501.3.87_19.peg, HMPREF9504_RS11990, WP_002381321.1, 749501.3.1715_16.peg, WP_002392521.1, WP_002357101.1, HMPREF9504_RS09150, HMPREF9504_RS05780, HMPREF9504_RS09160, HMPREF9504_RS09155, HMPREF9504_RS08205, 749501.3.598_20.peg